A KEGG organism pathway
Organism: Rhodococcus sp. 2G (Prokaryotes > Bacteria > Actinomycetota > Rhodococcus)
Genes are placed on KEGG's reference pathway by orthology. The organism may not use every step.
Only part of this genome's gene assignments is listed here.

Reactions:
  N-Succinyl-2-L-amino-6-oxoheptanedioate <=> N-Succinyl-LL-2,6-diaminoheptanedioate. N-Succinyl-LL-2,6-diaminoheptanedioate + 2-Oxoglutarate <=> N-Succinyl-2-L-amino-6-oxoheptanedioate + L-Glutamate (R04475, EC 2.6.1.17). Catalysed by acetylornithine/N-succinyldiaminopimelate aminotransferase: BO226_09480; N-succinyldiaminopimelate aminotransferase: BO226_00355.
  meso-2,6-Diaminoheptanedioate => UDP-N-acetylmuramoyl-L-alanyl-gamma-D-glutamyl-meso-2,6-diaminopimelate. ATP + UDP-N-acetylmuramoyl-L-alanyl-D-glutamate + meso-2,6-Diaminoheptanedioate <=> ADP + Orthophosphate + UDP-N-acetylmuramoyl-L-alanyl-gamma-D-glutamyl-meso-2,6-diaminopimelate (R02788, EC 6.3.2.13). Catalysed by UDP-N-acetylmuramoyl-L-alanyl-D-glutamate--2,6-diaminopimelate ligase: BO226_10385.

This pathway is Lysine biosynthesis - Rhodococcus sp. 2G.
KEGG pathway rhzg00300
Class: Metabolism > Amino acid metabolism

Modules complete in this genome:
  Lysine biosynthesis, succinyl-DAP pathway, aspartate => lysine (M00016)
